Threonine and Lysine Metabolism in Cardiobacterium valvarum F0432
Subsystem of EMBL GEMs Cardiobacterium valvarum F0432, a genome-scale metabolic model of Cardiobacterium valvarum F0432. It holds 11 reactions and 12 genes.
The model file names no subsystems; reactions are grouped by the subsystem or pathway that their identifiers have in BiGG, VMH, KEGG or MetaCyc, so a group may be only a fragment of its pathway.

reaction | equation | compartment | EC | gene rule | PMID
Aspartate-semialdehyde dehydrogenase | L-Aspartate 4-semialdehyde + NADP+ + Phosphate <-> 4-Phospho-L-aspartate + H+ + NADPH | cytosol | 1.2.1.11 | WP_006987057.1 | -
Aspartate kinase | L-Aspartate + ATP <-> 4-Phospho-L-aspartate + ADP | cytosol | 2.7.2.4 | WP_006986593.1 | -
L-allo-threonine dehydrogenase | L-Allo-threonine + NADP+ <-> L-2-Amino-3-oxobutanoate + H+ + NADPH | cytosol | 1.1.1.381 | WP_006985118.1 or WP_006986554.1 | -
Dihydrodipicolinate synthase | L-Aspartate 4-semialdehyde + Pyruvate -> 2,3-Dihydrodipicolinate + H+ + 2 H2O | cytosol | - | WP_006985830.1 | -
Dihydrodipicolinate reductase (NADPH) | 2,3-Dihydrodipicolinate + H+ + NADPH -> NADP+ + 2,3,4,5-Tetrahydrodipicolinate | cytosol | 1.3.1.26 | WP_006986688.1 | -
Tetrahydrodipicolinate succinylase | H2O + Succinyl-CoA + 2,3,4,5-Tetrahydrodipicolinate -> CoA + N-Succinyl-2-L-amino-6-oxoheptanedioate | cytosol | 2.3.1.117 | WP_040389229.1 | -
Succinyldiaminopimelate transaminase | 2-Oxoglutarate + N-Succinyl-LL-2,6-diaminoheptanedioate <-> L-Glutamate + N-Succinyl-2-L-amino-6-oxoheptanedioate | cytosol | 2.6.1.17 | - | -
Succinyl-diaminopimelate desuccinylase | H2O + N-Succinyl-LL-2,6-diaminoheptanedioate -> LL-2,6-Diaminoheptanedioate + Succinate | cytosol | 3.5.1.18 | WP_006984103.1 or WP_006985557.1 | -
Diaminopimelate epimerase | LL-2,6-Diaminoheptanedioate <-> Meso-2,6-Diaminoheptanedioate | cytosol | 5.1.1.7 | WP_006985632.1 | -
Diaminopimelate decarboxylase | Meso-2,6-Diaminoheptanedioate + H+ -> CO2 + L-Lysine | cytosol | 4.1.1.20 | WP_006985429.1 | -
Threonine synthase | H2O + O-Phospho-L-homoserine -> Phosphate + L-Threonine | cytosol | 4.2.3.1 | WP_006984117.1 | -